One subsystem of OptFlux repository model iLB1027_lipid, a genome-scale metabolic model of an organism that the file does not name: 1 reaction and 1 gene.
The model file names no subsystems; reactions are grouped by the subsystem or pathway that their identifiers have in BiGG, VMH, KEGG or MetaCyc, so a group may be only a fragment of its pathway.

1. L-threonine deaminase, EC 1.1.1.103
   L-Threonine -> NH4+ + 2-Oxobutanoate  (cytoplasm)
   Genes: G_311078

Subsystem: Glycine and Serine Metabolism